A KEGG organism pathway
Organism: Novosphingobium sp. EMRT-2 (Prokaryotes > Bacteria > Alphaproteobacteria > Novosphingobium)
Derived from the reference map by orthology, which does not show that the pathway is active here.

[Reaction sequence 1]
1) UDP-glucose => UDP-glucuronate. UDP-glucose + H2O + 2 NAD+ <=> UDP-glucuronate + 2 NADH + 2 H+ (R00286, EC 1.1.1.22). Catalysed by UDPglucose 6-dehydrogenase: FA702_05860.
2) UDP-glucuronate <=> UDP-D-galacturonate (R01385, EC 5.1.3.6). Catalysed by UDP-glucuronate 4-epimerase: FA702_08235.

[Further reactions]
  beta-D-Glucuronoside => D-Glucuronate. H2O + beta-D-Glucuronoside <=> D-Glucuronate + Alcohol (R01478, EC 3.2.1.31). Catalysed by beta-glucuronidase: FA702_18510.
  L-Gulonate <=> L-Gulono-1,4-lactone. L-Gulono-1,4-lactone + H2O <=> L-Gulonate (R02933, EC 3.1.1.17). Catalysed by gluconolactonase: FA702_15595.
  D-Glucuronolactone <=> D-Glucarate. D-Glucuronolactone + NAD+ + 2 H2O <=> D-Glucarate + NADH + H+ (R02957, EC 1.2.1.3). Catalysed by aldehyde dehydrogenase (NAD+): FA702_14960, FA702_19090, FA702_15745.
  2,5-Dioxopentanoate <=> 2-Oxoglutarate. 2,5-Dioxopentanoate + NADP+ + H2O <=> 2-Oxoglutarate + NADPH + H+ (R00264, EC 1.2.1.26, 1.2.1.3). Catalysed by aldehyde dehydrogenase (NAD+): FA702_14960, FA702_19090, FA702_15745; 2,5-dioxopentanoate dehydrogenase: FA702_20175.

The pathway described above: Ascorbate and aldarate metabolism - Novosphingobium sp. EMRT-2
KEGG pathway nor00053
Class: Metabolism > Carbohydrate metabolism

[Modules complete in this genome]
  UDP-GlcA/GalA biosynthesis, UDP-Glc => UDP-GlcA => UDP-GalA (M00999)
